Valine, leucine and isoleucine degradation in an organism or community that the file does not name
Subsystem of P1_F12 (Mvgnu/glyclact), a genome-scale metabolic model of an organism or community that the file does not name. It holds 6 reactions and 5 genes.
The model file names no subsystems; reactions are grouped by the subsystem or pathway that their identifiers have in BiGG, VMH, KEGG or MetaCyc, so a group may be only a fragment of its pathway.

1. 3-hydroxyacyl-CoA dehydratase (3-hydroxyisobutyryl-CoA) (mitochondria), EC 4.2.1.17
   2-Methylprop-2-enoyl-CoA + H2O => (S)-3-Hydroxyisobutyryl-CoA  (cytosol)

2. MCTC_1
   3-Methylbut-2-enoyl-CoA + ATP + Bicarbonate => 3-Methylglutaconyl-CoA + ADP + Phosphate + H+  (cytosol)
   Genes: BPNFEDHH_01894

3. Methylglutaconyl-CoA hydratase, EC 4.2.1.18
   3-Methylglutaconyl-CoA + H2O <=> Hydroxymethylglutaryl CoA  (cytosol)

4. 2-oxoisovalerate dehydrogenase (acylating; 4-methyl-2-oxopentaoate), EC 1.2.1.25
   4-Methyl-2-oxopentanoate + CoA + NAD+ <=> CO2 + Isovaleryl-CoA + NADH  (cytosol)
   Genes: BPNFEDHH_00337 and BPNFEDHH_00338 and BPNFEDHH_00339 and BPNFEDHH_00340

5. 2-oxoisovalerate dehydrogenase (acylating; 3-methyl-2-oxobutanoate), EC 1.2.1.25
   3-Methyl-2-oxobutanoate + CoA + NAD+ => CO2 + Isobutyryl-CoA + NADH  (cytosol)
   Genes: BPNFEDHH_00337 and BPNFEDHH_00338 and BPNFEDHH_00339 and BPNFEDHH_00340

6. 2-oxoisovalerate dehydrogenase (acylating; 3-methyl-2-oxopentanoate), EC 1.2.1.25
   (S)-3-Methyl-2-oxopentanoate + CoA + NAD+ => 2-Methylbutanoyl-CoA + CO2 + NADH  (cytosol)
   Genes: BPNFEDHH_00337 and BPNFEDHH_00338 and BPNFEDHH_00339 and BPNFEDHH_00340

Genes: BPNFEDHH_01894, BPNFEDHH_00337, BPNFEDHH_00338, BPNFEDHH_00339, BPNFEDHH_00340